One subsystem of B_bin.33 (SizheQiu/OralMicroIX), a genome-scale metabolic model of an organism or community that the file does not name: 4 reactions.
The model file names no subsystems; reactions are grouped by the subsystem or pathway that their identifiers have in BiGG, VMH, KEGG or MetaCyc, so a group may be only a fragment of its pathway.

1. 4 Aminobenzoate mitochondrial transport via diffusion
   4-Aminobenzoate [cytosol] ⇌ 4-Aminobenzoate [extracellular space]
   MetaNetX MNXR94995

2. Release of biotin across the basolatral membrane
   Biotin [cytosol] ⇌ Biotin [extracellular space]
   Rhea 28458, 28459; MetaNetX MNXR96333

3. Succinate transport via diffusion
   Succinate [extracellular space] ⇌ Succinate [cytosol]
   MetaNetX MNXR104619

4. TMAMt
   Trimethylamine [extracellular space] ⇌ Trimethylamine [cytosol]

Subsystem: Transport of unknown mechanism